Fructose and mannose metabolism in Lactiplantibacillus plantarum
Subsystem of Lactobacillus plantarum strain RI-191 (Tjmoutinho/Lactobacillus), a genome-scale metabolic model of Lactiplantibacillus plantarum. It holds 7 reactions and 9 genes.
The model file names no subsystems; reactions are grouped by the subsystem or pathway that their identifiers have in BiGG, VMH, KEGG or MetaCyc, so a group may be only a fragment of its pathway.

1. D-sorbitol-6-phosphate:NAD 2-oxidoreductase, EC 1.1.1.140
   NAD + Sorbitol 6-phosphate <=> NADH + H+ + D-fructose-6-phosphate  (cytosol)
   Genes: 1590_._621_._peg_._337 or 1590_._621_._peg_._337

2. ATP:6-deoxy-L-galactose 1-phosphotransferase, EC 2.7.1.52
   ATP + L-Fucose <=> ADP + H+ + L-Fucose 1-phosphate  (cytosol)
   Genes: 1590_._621_._peg_._652

3. ATP:D-fructose 1-phosphotransferase, EC 2.7.1.3
   ATP + D-Fructose <=> ADP + H+ + D-fructose-1-phosphate  (cytosol)
   Genes: 1590_._621_._peg_._3173

4. ATP:D-fructose-1-phosphate 6-phosphotransferase, EC 2.7.1.56
   ATP + D-fructose-1-phosphate <=> ADP + H+ + D-fructose-1,6-bisphosphate  (cytosol)
   Genes: 1590_._621_._peg_._652 or 1590_._621_._peg_._241

5. D-Fructose 1-phosphate D-glyceraldehyde-3-phosphate-lyase, EC 4.1.2.13
   D-fructose-1-phosphate <=> Glycerone-phosphate + D-Glyceraldehyde  (cytosol)
   Genes: 1590_._621_._peg_._1204

6. L-Rhamnulose-1-phosphate lactaldehyde-lyase, EC 4.1.2.19
   L-Rhamnulose 1-phosphate <=> Glycerone-phosphate + L-Lactaldehyde  (cytosol)
   Genes: 1590_._621_._peg_._1736 or 1590_._621_._peg_._309

7. ATP:D-glyceraldehyde 3-phosphotransferase, EC 2.7.1.28
   ATP + D-Glyceraldehyde <=> ADP + H+ + Glyceraldehyde3-phosphate  (cytosol)
   Genes: 1590_._621_._peg_._277 or 1590_._621_._peg_._883